Tepidimicrobiaceae_MAG_09_testmultiplegenomes (TheMEMOLab/SalmonMicrobialGenomeAtlas_SMGA): Lipopolysaccharide biosynthesis
Organism: an organism or community that the file does not name
16 reactions and 2 genes.
The model file names no subsystems; reactions are grouped by the subsystem or pathway that their identifiers have in BiGG, VMH, KEGG or MetaCyc, so a group may be only a fragment of its pathway.

reaction | equation | compartment | EC | gene rule | PMID
R_rxn02405: CTP 3 deoxy D manno octulosonate cytidylyltransferase | CTP + 3-Deoxy-D-manno-2-octulosonate -> H+ + Diphosphate + CMP-3-deoxy-D-manno-octulosonate | cytosol | 2.7.7.38 | unknown gene | -
R_rxn03182: CMP 3 deoxy D manno oct 2 ulosonate lipid IVA 3 deoxy D manno oct 2 ulosonate transferase | CMP-3-deoxy-D-manno-octulosonate + 2,3,2'3'-Tetrakis(beta-hydroxymyristoyl)-D-glucosaminyl-1,6-beta-D-glucosamine 1,4'-bisphosphate -> H+ + CMP + KDO-lipid IV(A) | cytosol | 2.4.99.12 | unknown gene | -
R_rxn03439: CMP 3 deoxy D manno oct 2 ulosonate KDO lipid IVA 3 deoxy D manno oct 2 ulosonate transferase | CMP-3-deoxy-D-manno-octulosonate + KDO-lipid IV(A) -> H+ + CMP + KDO(2)-lipid IV(A) | cytosol | 2.4.99.13 | unknown gene | -
R_rxn06865: R05146 | KDO(2)-lipid IV(A) + Dodecanoyl-ACP (n-C12:0ACP) -> ACP + KDO(2)-lipid IV(A) with laurate | cytosol | 2.3.1.-, 2.3.1.241 | unknown gene | -
R_rxn06848: R05075 | Myristoyl-ACP (n-C14:0ACP) + KDO(2)-lipid IV(A) with laurate -> ACP + KDO(2)-lipid (A) | cytosol | 2.3.1.- | unknown gene | -
R_rxn03917: D glycero beta D manno heptose 7 phosphate aldose ketose isomerase | Sedoheptulose 7-phosphate -> D-Glycero-D-manno-heptose 7-phosphate | cytosol | 5.3.1.28 | unknown gene | -
R_rxn03918: ATP D glycero beta D manno heptose 7 phosphate 1 phosphotransferase | ATP + D-Glycero-D-manno-heptose 7-phosphate -> H+ + ADP + D-Glycero-D-manno-heptose 1,7-bisphosphate | cytosol | 2.7.1.167 | unknown gene | -
R_rxn03919: D glycero beta D manno heptose 1 7 bisphosphate 7 phosphohydrolase | H2O + D-Glycero-D-manno-heptose 1,7-bisphosphate -> Phosphate + D-Glycero-D-manno-heptose 1-phosphate | cytosol | 3.1.3.82 | unknown gene | -
R_rxn03916: ATP D glycero beta D manno heptose 1 phosphate adenylyltransferase | ATP + D-Glycero-D-manno-heptose 1-phosphate -> Diphosphate + ADP-D-glycero-D-manno-heptose | cytosol | 2.7.7.70 | unknown gene | -
R_rxn03511: ADP D glycero D manno heptose 6 epimerase | ADP-D-glycero-D-manno-heptose -> ADP-L-glycero-D-manno-heptose | cytosol | 5.1.3.20 | unknown gene | -
R_rxn06729: 3 Hydroxytetradecanoly acyl carrier protein UDP N acetyl glucosamine 3 O 3 hydroxytetradecanoyltransferase | H+ + UDP-N-acetyl-D-glucosamine + (R)-3-Hydroxytetradecanoyl-[acyl-carrier protein] -> UDP-3-O-(3-hydroxytetradecanoyl)-N-acetylglucosamine + ACP | cytosol | 2.3.1.129 | Tepidimicrobiaceae_MAG_09__testmultiplegenomes.RAST.CDS.1496 or Tepidimicrobiaceae_MAG_09__testmultiplegenomes.RAST.CDS.2196 | -
R_rxn03146: UDP 3 O 3R 3 hydroxymyristoyl N acetylglucosamine amidohydrolase | H2O + UDP-3-O-(3-hydroxytetradecanoyl)-N-acetylglucosamine -> Acetate + UDP-3-O-(3-hydroxytetradecanoyl)-D-glucosamine | cytosol | 3.5.1.108 | unknown gene | -
R_rxn06723: 3R 3 hydroxymyristoyl acyl carrier protein UDP 3 O 3R 3 hydroxymyristoyl alpha D glucosamine N acetyltransferase | UDP-3-O-(3-hydroxytetradecanoyl)-D-glucosamine + (R)-3-Hydroxytetradecanoyl-[acyl-carrier protein] -> UDP-2,3-bis(3-hydroxytetradecanoyl)glucosamine + ACP | cytosol | 2.3.1.191 | unknown gene | -
R_rxn03130: UDP 2 3 bis3R 3 hydroxymyristoyl alpha D glucosamine 2 3 bis3R 3 hydroxymyristoyl beta D glucosaminyl 1 phosphate phosphohydrolase | H2O + UDP-2,3-bis(3-hydroxytetradecanoyl)glucosamine -> 2 H+ + UMP + 2,3-Bis(3-hydroxytetradecanoyl)-beta-D-glucosaminyl 1-phosphate | cytosol | 3.6.1.54 | unknown gene | -
R_rxn03159: UDP 2 3 bis3 hydroxytetradecanoylglucosamine 2 3 bis 3 hydroxytetradecanoyl alpha D glucosaminyl 1 phosphate 2 3 bis3 hydroxytetradecanoyl glucosaminyltransferase | UDP-2,3-bis(3-hydroxytetradecanoyl)glucosamine + 2,3-Bis(3-hydroxytetradecanoyl)-beta-D-glucosaminyl 1-phosphate -> UDP + Lipid A Disaccharide | cytosol | 2.4.1.182 | unknown gene | -
R_rxn03181: ATP 2 3 2 3 tetrakis3 hydroxytetradecanoyl D glucosaminyl beta D 1 6 glucosaminyl alpha phosphate 4 O phosphotransferase | ATP + Lipid A Disaccharide -> H+ + ADP + 2,3,2'3'-Tetrakis(beta-hydroxymyristoyl)-D-glucosaminyl-1,6-beta-D-glucosamine 1,4'-bisphosphate | cytosol | 2.7.1.130 | unknown gene | -

Genes: Tepidimicrobiaceae_MAG_09__testmultiplegenomes.RAST.CDS.1496, Tepidimicrobiaceae_MAG_09__testmultiplegenomes.RAST.CDS.2196